One subsystem of YK0001 (franciscozorrilla/melanie_screen_GEMs), a genome-scale metabolic model of an organism or community that the file does not name: 85 reactions and 37 genes.
The model file names no subsystems; reactions are grouped by the subsystem or pathway that their identifiers have in BiGG, VMH, KEGG or MetaCyc, so a group may be only a fragment of its pathway.

1. Adenylate kinase, EC 2.7.4.3
   AMP + ATP ⇌ 2 ADP  (cytosol)
   Genes: NZ_CP059048_1_2120

2. ATP amine hydrolysis (spontaneous), EC 3.5.4.18
   ATP + H+ + H2O → ITP + Ammonium  (cytosol)
   Genes: none (spontaneous)

3. Adentylate kinase (ITP)
   AMP + ITP ⇌ ADP + IDP  (cytosol)

4. Nucleoside-triphosphatase (ITP), EC 3.6.1.5
   H2O + ITP → H+ + IDP + Phosphate  (cytosol)
   Genes: NZ_CP059048_1_1956

5. Nucleoside triphosphate pyrophosphorylase (itp), EC 3.6.1.8
   H2O + ITP → H+ + IMP + Diphosphate  (cytosol)
   Genes: NZ_CP059048_1_1262

6. Cytosine deaminase, EC 3.5.4.1
   Cytosine + H+ + H2O → Ammonium + Uracil  (cytosol)
   Genes: NZ_CP059048_1_646

7. Deoxyuridine phosphorylase, EC 2.4.2.4
   Deoxyuridine + Phosphate ⇌ 2-Deoxy-D-ribose 1-phosphate + Uracil  (cytosol)
   Genes: NZ_CP059048_1_1375 or NZ_CP059048_1_753 or NZ_CP059048_1_883

8. Purine-nucleoside phosphorylase (Deoxyadenosine), EC 2.4.2.1
   Deoxyadenosine + Phosphate ⇌ 2-Deoxy-D-ribose 1-phosphate + Adenine  (cytosol)
   Genes: NZ_CP059048_1_753 or NZ_CP059048_1_883

9. Purine-nucleoside phosphorylase (Deoxyguanosine), EC 2.4.2.4
   Deoxyguanosine + Phosphate ⇌ 2-Deoxy-D-ribose 1-phosphate + Guanine  (cytosol)
   Genes: NZ_CP059048_1_883

10. Purine-nucleoside phosphorylase (Deoxyinosine), EC 2.4.2.4
   Deoxyinosine + Phosphate ⇌ 2-Deoxy-D-ribose 1-phosphate + Hypoxanthine  (cytosol)
   Genes: NZ_CP059048_1_883

11. Thymidine phosphorylase, EC 2.4.2.4
   Phosphate + Thymidine ⇌ 2-Deoxy-D-ribose 1-phosphate + Thymine  (cytosol)
   Genes: NZ_CP059048_1_1375

12. Hypoxanthine phosphoribosyltransferase (Hypoxanthine), EC 2.4.2.8
   Hypoxanthine + 5-Phospho-alpha-D-ribose 1-diphosphate → IMP + Diphosphate  (cytosol)
   Genes: NZ_CP059048_1_1455 or NZ_CP059048_1_21

13. Purine-nucleoside phosphorylase (Inosine), EC 2.4.2.15
   Inosine + Phosphate ⇌ Hypoxanthine + Alpha-D-Ribose 1-phosphate  (cytosol)
   Genes: NZ_CP059048_1_883

14. Purine-nucleoside phosphorylase (Adenosine), EC 2.4.2.1
   Adenosine + Phosphate ⇌ Adenine + Alpha-D-Ribose 1-phosphate  (cytosol)
   Genes: NZ_CP059048_1_753 or NZ_CP059048_1_883

15. Adenine phosphoribosyltransferase, EC 2.4.2.8
   Adenine + 5-Phospho-alpha-D-ribose 1-diphosphate → AMP + Diphosphate  (cytosol)
   Genes: NZ_CP059048_1_525

16. Purine-nucleoside phosphorylase (Guanosine), EC 2.4.2.15
   Guanosine + Phosphate ⇌ Guanine + Alpha-D-Ribose 1-phosphate  (cytosol)
   Genes: NZ_CP059048_1_883

17. Guanine phosphoribosyltransferase, EC 2.4.2.8
   Guanine + 5-Phospho-alpha-D-ribose 1-diphosphate → GMP + Diphosphate  (cytosol)
   Genes: NZ_CP059048_1_1455 or NZ_CP059048_1_21 or NZ_CP059048_1_525

18. Guanylate kinase (GMP:ATP), EC 2.7.4.8
   ATP + GMP ⇌ ADP + GDP  (cytosol)
   Genes: NZ_CP059048_1_1927

19. 5'-nucleotidase (GMP), EC 3.1.3.5
   GMP + H2O → Guanosine + Phosphate  (cytosol)
   Genes: NZ_CP059048_1_257

20. Purine-nucleoside phosphorylase (Xanthosine), EC 2.4.2.1
   Phosphate + Xanthosine ⇌ Alpha-D-Ribose 1-phosphate + Xanthine  (cytosol)
   Genes: NZ_CP059048_1_883

21. Pyrimidine-nucleoside phosphorylase (uracil), EC 2.4.2.3
   Phosphate + Uridine ⇌ Alpha-D-Ribose 1-phosphate + Uracil  (cytosol)
   Genes: NZ_CP059048_1_1375 or NZ_CP059048_1_753

22. Uracil phosphoribosyltransferase, EC 2.4.2.9
   5-Phospho-alpha-D-ribose 1-diphosphate + Uracil → Diphosphate + UMP  (cytosol)
   Genes: NZ_CP059048_1_1565 or NZ_CP059048_1_1943

23. 5'-nucleotidase (UMP), EC 3.1.3.5
   H2O + UMP → Phosphate + Uridine  (cytosol)
   Genes: NZ_CP059048_1_1453 or NZ_CP059048_1_257

24. Uridine kinase  ATPUridine, EC 2.7.1.48
   ATP + Uridine → ADP + H+ + UMP  (cytosol)
   Genes: NZ_CP059048_1_1678

25. UMP kinase, EC 2.7.4.4
   ATP + UMP ⇌ ADP + UDP  (cytosol)
   Genes: NZ_CP059048_1_1724 or NZ_CP059048_1_2062

26. Uridine kinase (GTP:Uridine), EC 2.7.1.48
   GTP + Uridine → GDP + H+ + UMP  (cytosol)
   Genes: NZ_CP059048_1_1678

27. Xanthine phosphoribosyltransferase, EC 2.4.2.8
   5-Phospho-alpha-D-ribose 1-diphosphate + Xanthine → Diphosphate + Xanthosine 5'-phosphate  (cytosol)
   Genes: NZ_CP059048_1_1046 or NZ_CP059048_1_2293

28. 5'-nucleotidase (XMP), EC 3.1.3.5
   H2O + Xanthosine 5'-phosphate → Phosphate + Xanthosine  (cytosol)
   Genes: NZ_CP059048_1_257

29. Cytidylate kinase (CMP), EC 2.7.4.25
   ATP + CMP ⇌ ADP + CDP  (cytosol)
   Genes: NZ_CP059048_1_1724

30. Pyruvate kinase(4), EC 2.7.1.40
   CDP + H+ + Phosphoenolpyruvate → CTP + Pyruvate  (cytosol)

31. Nucleoside-triphosphatase (CTP), EC 3.6.1.5
   CTP + H2O → CDP + H+ + Phosphate  (cytosol)
   Genes: NZ_CP059048_1_1956

32. Ribonucleoside-diphosphate reductase (CDP), EC 1.17.4.1
   CDP + Reduced thioredoxin → DCDP + H2O + Oxidized thioredoxin  (cytosol)
   Genes: NZ_CP059048_1_1663 or NZ_CP059048_1_343 or NZ_CP059048_1_928 or (NZ_CP059048_1_926 and NZ_CP059048_1_927)

33. Cytidylate kinase (dCMP), EC 2.7.4.25
   ATP + DCMP ⇌ ADP + DCDP  (cytosol)
   Genes: NZ_CP059048_1_1724

34. Ribonucleoside-diphosphate reductase (CDP) (glutaredoxin)
   CDP + Glutaredoxin (reduced) → DCDP + Glutaredoxin (oxidized) + H2O  (cytosol)
   Genes: NZ_CP059048_1_926 or (NZ_CP059048_1_926 and NZ_CP059048_1_927)

35. Ribonucleoside triphosphate reductase  CTP, EC 1.17.4.2
   CTP + Reduced thioredoxin → DCTP + H2O + Oxidized thioredoxin  (cytosol)
   Genes: NZ_CP059048_1_227 or NZ_CP059048_1_343

36. Nucleoside triphosphate pyrophosphorylase (dctp), EC 3.6.1.65
   DCTP + H2O → DCMP + H+ + Diphosphate  (cytosol)
   Genes: NZ_CP059048_1_985

37. 5'-nucleotidase (dCMP), EC 3.1.3.89
   DCMP + H2O → Deoxycytidine + Phosphate  (cytosol)
   Genes: NZ_CP059048_1_257

38. Deoxycytidine deaminase, EC 3.5.4.5
   Deoxycytidine + H+ + H2O → Deoxyuridine + Ammonium  (cytosol)
   Genes: NZ_CP059048_1_1372

39. Deoxyuridine kinase (ATP:Deoxyuridine), EC 2.7.1.21
   ATP + Deoxyuridine → ADP + DUMP + H+  (cytosol)
   Genes: NZ_CP059048_1_471

40. 5'-nucleotidase (dUMP), EC 3.1.3.89
   DUMP + H2O → Deoxyuridine + Phosphate  (cytosol)
   Genes: NZ_CP059048_1_1453 or NZ_CP059048_1_257

41. Thymidylate synthase, EC 2.1.1.45
   DUMP + 5,10-Methylenetetrahydrofolate → 7,8-Dihydrofolate + DTMP  (cytosol)
   Genes: NZ_CP059048_1_1477

42. DTMP kinase, EC 2.7.4.9
   ATP + DTMP ⇌ ADP + DTDP  (cytosol)
   Genes: NZ_CP059048_1_352

43. Nucleoside-diphosphate kinase (ATP:dTDP), EC 2.7.4.6
   ATP + DTDP ⇌ ADP + DTTP  (cytosol)

44. Nucleoside triphosphate pyrophosphorylase (dttp), EC 3.6.1.19
   DTTP + H2O → DTMP + H+ + Diphosphate  (cytosol)
   Genes: NZ_CP059048_1_985

45. 5'-nucleotidase (dTMP), EC 3.1.3.89
   DTMP + H2O → Phosphate + Thymidine  (cytosol)
   Genes: NZ_CP059048_1_1453 or NZ_CP059048_1_257

46. Thymidine kinase (ATP:thymidine), EC 2.7.1.21
   ATP + Thymidine → ADP + DTMP + H+  (cytosol)
   Genes: NZ_CP059048_1_471

47. Uridylate kinase (dUMP), EC 2.7.4.9
   ATP + DUMP ⇌ ADP + DUDP  (cytosol)
   Genes: NZ_CP059048_1_1724 or NZ_CP059048_1_2062 or NZ_CP059048_1_352

48. Ribonucleoside-triphosphate reductase (CTP) (flavodoxin)
   CTP + Flavodoxin (reduced) - obsolete → DCTP + H2O + Flavodoxin (oxidized) - obsolete  (cytosol)
   Genes: NZ_CP059048_1_228

49. Ribonucleoside-triphosphate reductase (CTP) (flavodoxin)
   CTP + 2 Flavodoxin reduced + 2 H+ → DCTP + 2 Flavodoxin semi oxidized + H2O  (cytosol)
   Genes: NZ_CP059048_1_228

50. Deoxyadenylate kinase, EC 2.7.4.3
   ATP + DAMP ⇌ ADP + DADP  (cytosol)
   Genes: NZ_CP059048_1_1497 or NZ_CP059048_1_2120

51. Deoxyguanylate kinase (dGMP:ATP), EC 2.7.4.8
   ATP + DGMP ⇌ ADP + DGDP  (cytosol)
   Genes: NZ_CP059048_1_1927

52. GTP amine hydrolysis (spontaneous)
   GTP + H+ + H2O → Ammonium + XTP  (cytosol)
   Genes: none (spontaneous)

53. Nucleoside triphosphate pyrophosphorylase (xtp), EC 3.6.1.66
   H2O + XTP → H+ + Diphosphate + Xanthosine 5'-phosphate  (cytosol)
   Genes: NZ_CP059048_1_1262

54. Nicotinate-nucleotide adenylyltransferase, EC 2.7.7.18
   ATP + H+ + Nicotinate D-ribonucleotide ⇌ Deamino-NAD+ + Diphosphate  (cytosol)
   Genes: NZ_CP059048_1_999

55. 5'-nucleotidase (CMP), EC 3.1.3.91
   CMP + H2O → Cytidine + Phosphate  (cytosol)
   Genes: NZ_CP059048_1_257

56. Cytidine deaminase, EC 3.5.4.5
   Cytidine + H+ + H2O → Ammonium + Uridine  (cytosol)
   Genes: NZ_CP059048_1_1372

57. ATP:cytidine 5'-phosphotransferase, EC 2.7.1.48
   ATP + Cytidine → ADP + CMP + H+  (cytosol)
   Genes: NZ_CP059048_1_1678

58. Cytidine kinase (GTP), EC 2.7.1.48
   Cytidine + GTP → CMP + GDP + H+  (cytosol)
   Genes: NZ_CP059048_1_1678

59. 5'-nucleotidase (dAMP), EC 3.1.3.89
   DAMP + H2O → Deoxyadenosine + Phosphate  (cytosol)
   Genes: NZ_CP059048_1_257

60. Deoxyadenosine deaminase, EC 3.5.4.4
   Deoxyadenosine + H+ + H2O → Deoxyinosine + Ammonium  (cytosol)
   Genes: NZ_CP059048_1_242

61. 5'-nucleotidase (AMP), EC 3.1.3.5
   AMP + H2O → Adenosine + Phosphate  (cytosol)
   Genes: NZ_CP059048_1_257

62. Adenosine deaminase, EC 3.5.4.4
   Adenosine + H+ + H2O → Inosine + Ammonium  (cytosol)
   Genes: NZ_CP059048_1_242

63. Adenosine kinase, EC 2.7.1.74
   Adenosine + ATP → ADP + AMP + H+  (cytosol)
   Genes: NZ_CP059048_1_401

64. 5'-nucleotidase (dGMP), EC 3.1.3.89
   DGMP + H2O → Deoxyguanosine + Phosphate  (cytosol)
   Genes: NZ_CP059048_1_257

65. Nucleoside-triphosphatase (GTP), EC 3.6.5.6
   GTP + H2O → GDP + H+ + Phosphate  (cytosol)
   Genes: NZ_CP059048_1_1956

66. Pyruvate kinase(3), EC 2.7.1.40
   GDP + H+ + Phosphoenolpyruvate → GTP + Pyruvate  (cytosol)

67. Ribonucleoside-diphosphate reductase (ADP), EC 1.17.4.1
   ADP + Reduced thioredoxin → DADP + H2O + Oxidized thioredoxin  (cytosol)
   Genes: NZ_CP059048_1_1663 or NZ_CP059048_1_343 or NZ_CP059048_1_926 or NZ_CP059048_1_928

68. Ribonucleoside-diphosphate reductase (ADP) (glutaredoxin)
   ADP + Glutaredoxin (reduced) → DADP + Glutaredoxin (oxidized) + H2O  (cytosol)
   Genes: NZ_CP059048_1_926 or (NZ_CP059048_1_926 and NZ_CP059048_1_927)

69. Ribonucleoside-diphosphate reductase (GDP), EC 1.17.4.1
   GDP + Reduced thioredoxin → DGDP + H2O + Oxidized thioredoxin  (cytosol)
   Genes: NZ_CP059048_1_1663 or NZ_CP059048_1_343 or NZ_CP059048_1_928 or (NZ_CP059048_1_926 and NZ_CP059048_1_927)

70. Ribonucleoside-diphosphate reductase (GDP) (glutaredoxin)
   GDP + Glutaredoxin (reduced) → DGDP + Glutaredoxin (oxidized) + H2O  (cytosol)
   Genes: NZ_CP059048_1_926 or (NZ_CP059048_1_926 and NZ_CP059048_1_927)

71. Ribonucleoside-diphosphate reductase (UDP), EC 1.17.4.1
   Reduced thioredoxin + UDP → DUDP + H2O + Oxidized thioredoxin  (cytosol)
   Genes: NZ_CP059048_1_1663 or NZ_CP059048_1_343 or NZ_CP059048_1_926 or NZ_CP059048_1_928

72. Ribonucleoside-diphosphate reductase (UDP) (glutaredoxin)
   Glutaredoxin (reduced) + UDP → DUDP + Glutaredoxin (oxidized) + H2O  (cytosol)
   Genes: NZ_CP059048_1_926 or (NZ_CP059048_1_926 and NZ_CP059048_1_927)

73. Ribonucleoside triphosphate reductase  ATP, EC 1.17.4.2
   ATP + Reduced thioredoxin → DATP + H2O + Oxidized thioredoxin  (cytosol)
   Genes: NZ_CP059048_1_227 or NZ_CP059048_1_343

74. DATP amine hydrolysis (spontaneous)
   DATP + H+ + H2O → DITP + Ammonium  (cytosol)
   Genes: none (spontaneous)

75. Nucleoside triphosphate pyrophosphorylase (ditp), EC 3.6.1.66
   DITP + H2O → DIMP + H+ + Diphosphate  (cytosol)
   Genes: NZ_CP059048_1_1262

76. 5'-nucleotidase (dIMP)
   DIMP + H2O → Deoxyinosine + Phosphate  (cytosol)

77. Ribonucleoside-triphosphate reductase (ATP) (flavodoxin)
   ATP + Flavodoxin (reduced) - obsolete → DATP + H2O + Flavodoxin (oxidized) - obsolete  (cytosol)
   Genes: NZ_CP059048_1_228

78. Ribonucleoside-triphosphate reductase (ATP) (flavodoxin)
   ATP + 2 Flavodoxin reduced + 2 H+ → DATP + 2 Flavodoxin semi oxidized + H2O  (cytosol)
   Genes: NZ_CP059048_1_228

79. Ribonucleoside triphosphate reductase  GTP, EC 1.17.4.2
   GTP + Reduced thioredoxin → DGTP + H2O + Oxidized thioredoxin  (cytosol)
   Genes: NZ_CP059048_1_227 or NZ_CP059048_1_343

80. Ribonucleoside-triphosphate reductase (GTP) (flavodoxin)
   GTP + Flavodoxin (reduced) - obsolete → DGTP + H2O + Flavodoxin (oxidized) - obsolete  (cytosol)
   Genes: NZ_CP059048_1_228

81. Ribonucleoside-triphosphate reductase (GTP) (flavodoxin)
   2 Flavodoxin reduced + GTP + 2 H+ → DGTP + 2 Flavodoxin semi oxidized + H2O  (cytosol)
   Genes: NZ_CP059048_1_228

82. Ribonucleoside triphosphate reductase  UTP, EC 1.17.4.2
   Reduced thioredoxin + UTP → DUTP + H2O + Oxidized thioredoxin  (cytosol)
   Genes: NZ_CP059048_1_227 or NZ_CP059048_1_343

83. DUTP diphosphatase, EC 3.6.1.23
   DUTP + H2O → DUMP + H+ + Diphosphate  (cytosol)
   Genes: NZ_CP059048_1_135 or NZ_CP059048_1_985

84. Ribonucleoside-triphosphate reductase (UTP) (flavodoxin)
   UTP + Flavodoxin (reduced) - obsolete → DUTP + H2O + Flavodoxin (oxidized) - obsolete  (cytosol)
   Genes: NZ_CP059048_1_228

85. Ribonucleoside-triphosphate reductase (UTP) (flavodoxin)
   2 Flavodoxin reduced + 2 H+ + UTP → DUTP + 2 Flavodoxin semi oxidized + H2O  (cytosol)
   Genes: NZ_CP059048_1_228

Genes: NZ_CP059048_1_242, NZ_CP059048_1_2120, NZ_CP059048_1_401, NZ_CP059048_1_525, NZ_CP059048_1_646, NZ_CP059048_1_1372, NZ_CP059048_1_1678, NZ_CP059048_1_1724, NZ_CP059048_1_1497, NZ_CP059048_1_1927, NZ_CP059048_1_352, NZ_CP059048_1_471, NZ_CP059048_1_1375, NZ_CP059048_1_753, NZ_CP059048_1_883, NZ_CP059048_1_135, NZ_CP059048_1_985, NZ_CP059048_1_1455, NZ_CP059048_1_21, NZ_CP059048_1_999, NZ_CP059048_1_1453, NZ_CP059048_1_257, NZ_CP059048_1_1956, NZ_CP059048_1_1262, NZ_CP059048_1_1663, NZ_CP059048_1_343, NZ_CP059048_1_926, NZ_CP059048_1_928, NZ_CP059048_1_927, NZ_CP059048_1_227, NZ_CP059048_1_228, NZ_CP059048_1_1477, NZ_CP059048_1_2062, NZ_CP059048_1_1565, NZ_CP059048_1_1943, NZ_CP059048_1_1046, NZ_CP059048_1_2293

Subsystem: Nucleotide Salvage Pathway